Primary amine metabolism in Salmonella enterica subsp enterica serovar Agona str 63 H 87
Subsystem of AGORA2 Salmonella enterica subsp enterica serovar Agona str 63 H 87, a genome-scale metabolic model of Salmonella enterica subsp enterica serovar Agona str 63 H 87, version 2.01. It holds 3 reactions and 3 genes.

1. Octopamine hydro-lyase (deaminating)
   p-Hydroxyphenylethanolamine <-> (4-hydroxyphenyl)acetaldehyde + Ammonium  (cytosol)
   Genes: SA63_RS23690 or WP_001530644.1

2. NADH:trimethylamine-N-oxide oxidoreductase, irreversible
   Flavin adenine dinucleotide oxidized + Water + trimethylamine -> Flavin adenine dinucleotide reduced + proton + Trimethylamine N-oxide  (cytosol)
   Genes: SA63_RS22045

3. NADH:trimethylamine-N-oxide oxidorductase, irreversible
   2 proton + Nicotinamide adenine dinucleotide - reduced + Trimethylamine N-oxide -> Water + Nicotinamide adenine dinucleotide + trimethylamine  (cytosol)
   Genes: SA63_RS22045